One subsystem of Latilactobacillus_curvatus_ELA204098__testmultiplegenomes.RAST.fbamodel (TheMEMOLab/SalmonMicrobialGenomeAtlas_SMGA), a genome-scale metabolic model of Latilactobacillus curvatus: 8 reactions and 6 genes.
The model file names no subsystems; reactions are grouped by the subsystem or pathway that their identifiers have in BiGG, VMH, KEGG or MetaCyc, so a group may be only a fragment of its pathway.

- ATP + L-Lysine + UDP-N-acetylmuramoyl-L-alanyl-D-glutamate -> ADP + Phosphate + H+ + UDP-N-acetylmuramoyl-L-alanyl-D-glutamyl-L-lysine in the cytosol_0. UDP N acetylmuramoyl L alanyl D glutamate L lysine gamma ligase ADP forming (EC 6.3.2.7), encoded by Latilactobacillus_curvatus_ELA204098__testmultiplegenomes.RAST.CDS.214.
- ATP + Ala-Ala + UDP-N-acetylmuramoyl-L-alanyl-gamma-D-glutamyl-L-lysine -> ADP + Phosphate + H+ + UDPMurAc(oyl-L-Ala-D-gamma-Glu-L-Lys-D-Ala-D-Ala) in the cytosol_0. UDP-N-acetylmuramoyl-L-alanyl-D-glutamyl-L-lysine:alanyl-D-alanine (EC 6.3.2.10), encoded by Latilactobacillus_curvatus_ELA204098__testmultiplegenomes.RAST.CDS.1427.
- Undecaprenylphosphate + UDPMurAc(oyl-L-Ala-D-gamma-Glu-L-Lys-D-Ala-D-Ala) <-> UMP + MurAc(oyl-L-Ala-D-gamma-Glu-L-Lys-D-Ala-D-Ala)-diphospho- undecaprenol in the cytosol_0. UDPMurAcoyl L Ala D gamma Glu L Lys D Ala D Ala undecaprenyl phosphate phospho N acetylmuramoyl pentapeptide transferase (EC 2.7.8.13), encoded by Latilactobacillus_curvatus_ELA204098__testmultiplegenomes.RAST.CDS.463.
- Undecaprenylphosphate + UDP-N-acetylmuramoyl-L-alanyl-D-glutamyl-6-carboxy-L-lysyl-D-alanyl- D-alanine <-> UMP + Undecaprenyl-diphospho-N-acetylmuramoyl-L-alanyl-D-glutamyl-meso-2-6-diaminopimeloyl-D-alanyl-D-alanine in the cytosol_0. UDP N acetylmuramoyl L alanyl gamma D glutamyl meso 2 6 diaminopimeloyl D alanyl D alanine undecaprenyl phosphate phospho N acetylmuramoyl pentapeptide transferase (EC 2.7.8.13), encoded by Latilactobacillus_curvatus_ELA204098__testmultiplegenomes.RAST.CDS.463.
- UDP-N-acetylglucosamine + Undecaprenyl-diphospho-N-acetylmuramoyl-L-alanyl-D-glutamyl-meso-2-6-diaminopimeloyl-D-alanyl-D-alanine <-> UDP + Undecaprenyl-diphospho-N-acetylmuramoyl--N-acetylglucosamine-L-ala-D-glu-meso-2-6-diaminopimeloyl-D-ala-D-ala in the cytosol_0. UDP N acetyl D glucosamine undecaprenyl diphospho N acetylmuramoyl L alanyl gamma D glutamyl meso 2 6 diaminopimeloyl D alanyl D alanine 4 beta N acetylglucosaminlytransferase (EC 2.4.1.227), encoded by Latilactobacillus_curvatus_ELA204098__testmultiplegenomes.RAST.CDS.461.
- UDP-N-acetylglucosamine + MurAc(oyl-L-Ala-D-gamma-Glu-L-Lys-D-Ala-D-Ala)-diphospho- undecaprenol <-> UDP + Undecaprenyl-diphospho-N-acetylmuramoyl-(N-acetylglucosamine)-L-alanyl-gamma-D-glutamyl-L-lysyl-D-alanyl-D-alanine in the cytosol_0. UDP N acetyl D glucosamine N acetyl alpha D muramyloyl L Ala gamma D Glu L Lys D Ala D Ala diphosphoundecaprenol 4 beta N acetylglucosaminlytransferase (EC 2.4.1.227), encoded by Latilactobacillus_curvatus_ELA204098__testmultiplegenomes.RAST.CDS.461.
- ATP + NH3 + Undecaprenyl-diphospho-N-acetylmuramoyl-(N-acetylglucosamine)-L-alanyl-gamma-D-glutamyl-L-lysyl-D-alanyl-D-alanine -> ADP + Phosphate + H+ + Undecaprenyl-diphospho-N-acetylmuramoyl-(N-acetylglucosamine)-L-alanyl-D-isoglutaminyl-L-lysyl-D-alanyl-D-alanine in the cytosol_0. Undecaprenyl diphospho N acetylmuramoyl N acetylglucosamine L alanyl gamma D glutamyl L lysyl D alanyl D alanine ammonia ligase ADP forming (EC 6.3.5.-), encoded by Latilactobacillus_curvatus_ELA204098__testmultiplegenomes.RAST.CDS.777.
- H2O + Bactoprenyl diphosphate -> Phosphate + 2 H+ + Undecaprenylphosphate in the cytosol_0. Undecaprenyl-diphosphate phosphohydrolase (EC 3.6.1.27), encoded by Latilactobacillus_curvatus_ELA204098__testmultiplegenomes.RAST.CDS.1133.

Subsystem: Peptidoglycan biosynthesis